Cell Envelope Biosynthesis, Cellulose Metabolism in an organism or community that the file does not name
Subsystem of GCF_903181455.1 (pascalaldo/bigg_models_data), a genome-scale metabolic model of an organism or community that the file does not name. It holds 3 reactions.
The model file names no subsystems; reactions are grouped by the subsystem or pathway that their identifiers have in BiGG, VMH, KEGG or MetaCyc, so a group may be only a fragment of its pathway.

1. Cellulose synthase  UDP forming (CELLS)
   H2O [cytosol] + 4 UDPglucose [cytosol] => Cellulose (n=4 repeating units) [periplasm] + 4 H+ [cytosol] + 4 UDP [cytosol]

2. Endo 1 4 D glucanase cellolose (CELASEpp)
   Cellulose (n=4 repeating units) + H2O => 2 Cellobiose  (periplasm)

3. Beta glucosidase  periplasmic (BGLApp)
   Cellobiose + H2O => 2 D-Glucose  (periplasm)